# Cardiolipin Biosynthesis CL(18:4(6Z,9Z,12Z,15Z)/20:2(11Z,14Z)/22:5(7Z,10Z,13Z,16Z,19Z)/20:5(5Z,8Z,11Z,14Z,17Z)) (SMP0246591)

Organism: Homo sapiens
Category: Metabolic

## Reactions among these elements
1. Dihydroxyacetone phosphate + NADH => Glycerol 3-phosphate + NAD; catalyst: Glycerol-3-phosphate dehydrogenase [NAD(+)], cytoplasmic (GPD1)
2. Stearidonoyl-CoA + Glycerol 3-phosphate => Coenzyme A + LysoPA(18:4(6Z,9Z,12Z,15Z)/0:0); catalyst: Glycerol-3-phosphate acyltransferase (GPAM)
3. LysoPA(18:4(6Z,9Z,12Z,15Z)/0:0) + Eicosadienoyl-CoA => Coenzyme A + PA(18:4(6Z,9Z,12Z,15Z)/20:2(11Z,14Z)); catalyst: 1-Acyl-sn-glycerol-3-phosphate acyltransferase epsilon

## Proteins
Glycerol-3-phosphate dehydrogenase [NAD(+)], cytoplasmic (GPD1, P21695); 1-Acyl-sn-glycerol-3-phosphate acyltransferase epsilon (AGPAT5, Q9NUQ2); Phosphatidate cytidylyltransferase 2 (CDS2, O95674); CDP-diacylglycerol--glycerol-3-phosphate 3-phosphatidyltransferase, mitochondrial (PGS1, Q32NB8); Phosphatidylglycerophosphatase and protein-tyrosine phosphatase 1 (PTPMT1, Q8WUK0); Cardiolipin synthase (CRLS1, Q9UJA2); Glycerol-3-phosphate acyltransferase

## Genes in the diagram
GPAM

## Metabolites
Coenzyme A; Cytidine monophosphate; Cytidine triphosphate; Dihydroxyacetone phosphate; Eicosadienoyl-CoA; Glycerol 3-phosphate; Hydrogen Ion; LysoPA(18:4(6Z,9Z,12Z,15Z)/0:0); NAD; NADH; PA(18:4(6Z,9Z,12Z,15Z)/20:2(11Z,14Z)); PG(16:0/16:0); Phosphate; Pyrophosphate; Stearidonoyl-CoA; Water

## Description
Cardiolipin (CL) is an important component of the inner mitochondrial membrane where it constitutes about 20% of the total lipid composition. It is essential for the optimal function of numerous enzymes that are involved in mitochondrial energy metabolism (Wikipedia). Cardiolipin biosynthesis occurs mainly in the mitochondria, but there also exists an alternative synthesis route for CDP-diacylglycerol that takes place in the endoplasmic reticulum. This second route may supplement this pathway. All membrane-localized enzymes are coloured dark green in the image. First, dihydroxyacetone phosphate (or glycerone phosphate) from glycolysis is used by the cytosolic enzyme glycerol-3-phosphate dehydrogenase [NAD(+)] to synthesize sn-glycerol 3-phosphate. Second, the mitochondrial outer membrane enzyme glycerol-3-phosphate acyltransferase esterifies an acyl-group to the sn-1 position of sn-glycerol 3-phosphate to form 1-acyl-sn-glycerol 3-phosphate (lysophosphatidic acid or LPA). Third, the enzyme 1-acyl-sn-glycerol-3-phosphate acyltransferase converts LPA into phosphatidic acid (PA or 1,2-diacyl-sn-glycerol 3-phosphate) by esterifying an acyl-group to the sn-2 position of the glycerol backbone. PA is then transferred to the inner mitochondrial membrane to continue cardiolipin synthesis. Fourth, magnesium-dependent phosphatidate cytidylyltransferase catalyzes the conversion of PA into CDP-diacylglycerol. Fifth, CDP-diacylglycerol--glycerol-3-phosphate 3-phosphatidyltransferase synthesizes phosphatidylglycerophosphate (PGP). Sixth, phosphatidylglycerophosphatase and protein-tyrosine phosphatase dephosphorylates PGP to form phosphatidylglycerol (PG). Last, cardiolipin synthase catalyzes the synthesis of cardiolipin by transferring a phosphatidyl group from a second CDP-diacylglycerol to PG. It requires a divalent metal cation cofactor.

## References
PMID 16678169, PMID 21173190, PMID 22409430, PMID 18238778, PMID 16460752, PMID 24549054, PMID 7772607, PMID 14702039, PMID 17974005